Methane metabolism in Bacillus cereus 95
Subsystem of AGORA2 Bacillus cereus 95, a genome-scale metabolic model of Bacillus cereus 95, version 2.01. It holds 5 reactions and 4 genes.

1. alpha,beta-Dihydroxyethyl-TPP:formaldehyde glycolaldehydetransferase (FALDGAT)
   alpha,beta-Dihydroxyethyl-ThDP + formaldehyde ⇌ glycerone + proton + Thiamine diphosphate  (cytosol)
   Genes: WP_000366447.1

2. D-Xylulose-5-phosphate:formaldehyde glycolaldehydetransferase (X5PGAT)
   formaldehyde + D-xylulose 5-phosphate(2-) ⇌ glycerone + Glyceraldehyde 3-phosphate  (cytosol)
   Genes: WP_000366447.1

3. formaldehyde dehydrogenase (FALDH2), EC 1.1.1, 1.1.1.284
   hydroxymethylglutathione + Nicotinamide adenine dinucleotide ⇌ S-formylglutathionate(1-) + proton + Nicotinamide adenine dinucleotide - reduced  (cytosol)
   Genes: BCERE0016_RS28685

4. S-(hydroxymethyl)glutathione:NADP+ oxidoreductase (SHMGTyOX), EC 1.1.1.284
   S-(hydroxymethyl)glutathione(1-) + Nicotinamide adenine dinucleotide phosphate ⇌ S-formylglutathionate(1-) + proton + Nicotinamide adenine dinucleotide phosphate - reduced  (cytosol)
   Genes: WP_000649079.1 or BCERE0016_RS28685

5. 5,10-Methylenetetrahydromethanopterin: NADP+ Oxidoreductase (MTHMOR)
   5,10-Methylenetetrahydromethanopterin + Nicotinamide adenine dinucleotide phosphate ⇌ 5,10-Methenyl-5,6,7,8-tetrahydromethanopterin + Nicotinamide adenine dinucleotide phosphate - reduced  (cytosol)
   Genes: WP_000259550.1

Genes: WP_000366447.1, BCERE0016_RS28685, WP_000259550.1, WP_000649079.1